Lactobacillus reuteri MM4-1A (opencobra/cobratoolbox): Peptide metabolism
Organism: Limosilactobacillus reuteri MM4-1A
18 reactions and 2 genes.

reaction | equation | compartment | EC | gene rule | PMID
ALAASP1c: Hydrolysis of L-alanyl-L-aspartate | L-alanyl-L-aspartate + H2O <=> L-alanine + L-aspartate(1-) | cytosol | - | 548485.3.peg.1500 or 548485.3.peg.878 | -
ALAGLN1c: Hydrolysis of L-alanyl-L-glutamine | L-alanyl-L-glutamine + H2O <=> L-alanine + L-glutamine | cytosol | - | 548485.3.peg.1500 or 548485.3.peg.878 | -
ALAGLU1c: Hydrolysis of L-alanyl-L-glutamate | L-alanyl-L-glutamate + H2O <=> L-alanine + L-glutamate(1-) | cytosol | - | 548485.3.peg.1500 or 548485.3.peg.878 | -
ALAGLY1c: Hydrolysis of L-alanylglycine | L-alanylglycine + H2O <=> L-alanine + Glycine | cytosol | - | 548485.3.peg.1500 or 548485.3.peg.878 | -
ALAHIS1c: Hydrolysis of L-alanyl-L-histidine | L-alanyl-L-histidine + H2O <=> L-alanine + L-histidine | cytosol | - | 548485.3.peg.1500 or 548485.3.peg.878 | -
ALALEU1c: Hydrolysis of L-alanyl-L-leucine | L-alanyl-L-leucine + H2O <=> L-alanine + L-leucine | cytosol | - | 548485.3.peg.1500 or 548485.3.peg.878 | -
ALATHR1c: Hydrolysis of L-alanyl-L-threonine | L-alanyl-L-threonine + H2O <=> L-alanine + L-threonine | cytosol | - | 548485.3.peg.1500 or 548485.3.peg.878 | -
METALA1c: Hydrolysis of L-methionyl-L-alanine | H2O + L-methionyl-L-alanine <=> L-alanine + L-methionine | cytosol | - | 548485.3.peg.1500 or 548485.3.peg.878 | -
GLYMET1c: Hydrolysis of Glycyl-L-methionine | Glycyl-L-methionine + H2O <=> Glycine + L-methionine | cytosol | - | 548485.3.peg.1500 or 548485.3.peg.878 | -
GLYASN1c: Hydrolysis of Glycyl-L-asparagine | Glycyl-L-asparagine + H2O <=> L-asparagine + Glycine | cytosol | - | 548485.3.peg.1500 or 548485.3.peg.878 | -
GLYASP1c: Hydrolysis of Glycyl-L-aspartate | Glycyl-L-aspartate + H2O <=> L-aspartate(1-) + Glycine | cytosol | - | 548485.3.peg.1500 or 548485.3.peg.878 | -
GLYGLN1c: Hydrolysis of Glycyl-L-glutamine | Glycyl-L-glutamine + H2O <=> L-glutamine + Glycine | cytosol | - | 548485.3.peg.1500 or 548485.3.peg.878 | -
GLYGLU1c: Hydrolysis of Glycyl-L-glutamate | Glycyl-L-glutamate + H2O <=> L-glutamate(1-) + Glycine | cytosol | - | 548485.3.peg.1500 or 548485.3.peg.878 | -
GLYLEUHYDROc: Hydrolysis of Glycylleucine | Glycylleucine + H2O <=> Glycine + L-leucine | cytosol | 3.4.11.2 | 548485.3.peg.1500 or 548485.3.peg.878 | -
GLYPHEHYc: Hydrolysis of Glycylphenylalanine | Glycylphenylalanine + H2O <=> Glycine + L-phenylalanine | cytosol | 3.4.11.2, 3.4.13 | 548485.3.peg.1500 or 548485.3.peg.878 | -
GLYPROPRO1c: Hydrolysis of Prolylglycine | Glycylproline + H2O <=> Glycine + L-proline | cytosol | 3.4.13.18 | 548485.3.peg.1500 or 548485.3.peg.878 | -
GLYTYR1c: Hydrolysis of Glycyl-L-tyrosine | Glycyl-L-tyrosine + H2O <=> Glycine + L-tyrosine | cytosol | - | 548485.3.peg.1500 or 548485.3.peg.878 | -
AMPTASEGC: Gly-Cys aminopeptidase | Gly-Cys + H2O => L-cysteine + Glycine | cytosol | - | 548485.3.peg.1500 or 548485.3.peg.878 | -